One subsystem of Cobra5gb1_test_2_1_04_06 (yanfenfu/model_5G), a genome-scale metabolic model of an organism or community that the file does not name: 3 reactions.

1. pppi balance
   2 diphosphate ⇌ H+ + phosphate + PPPi  (cytoplasm)

2. atp nadh balance
   oxygen + 8 H+ + 2 NADH + 6 phosphate + 6 ADP → 8 H2O + 2 NAD+ + 6 ATP  (cytoplasm)

3. atp adp balance, EC 3.6.1.15, 3.6.1.3, 3.6.1.5
   2 H+ + 5 phosphate + ATP ⇌ 2 H2O + 3 diphosphate + ADP  (cytoplasm)

Subsystem: Balance